iNJ661_middlebrook_ficha2 (rocobull/Trabalho_BS_Grupo1): Arginine and proline metabolism
Organism: an organism or community that the file does not name
31 reactions.
The model file names no subsystems; reactions are grouped by the subsystem or pathway that their identifiers have in BiGG, VMH, KEGG or MetaCyc, so a group may be only a fragment of its pathway.

reaction | equation | compartment | EC | gene rule | PMID
ABTA: 4-aminobutyrate transaminase | 4-Aminobutanoate + 2-Oxoglutarate → L-Glutamate + Succinic semialdehyde | cytoplasm | 2.6.1.19 | - | -
ACGS: N-acetylglutamate synthase | Acetyl-CoA + L-Glutamate → N-Acetyl-L-glutamate + CoA + H+ | cytoplasm | 2.3.1.1 | - | -
ACGK: acetylglutamate kinase | N-Acetyl-L-glutamate + ATP → N-Acetyl-L-glutamyl 5-phosphate + ADP | cytoplasm | 2.7.2.8 | - | -
AGPR: N-acetyl-g-glutamyl-phosphate reductase | N-Acetyl-L-glutamate 5-semialdehyde + NADP+ + Phosphate ⇌ N-Acetyl-L-glutamyl 5-phosphate + H+ + NADPH | cytoplasm | 1.2.1.38 | - | -
ACOTA: acetylornithine transaminase | N2-Acetyl-L-ornithine + 2-Oxoglutarate ⇌ N-Acetyl-L-glutamate 5-semialdehyde + L-Glutamate | cytoplasm | 2.6.1.11 | - | -
GLU5K: glutamate 5-kinase | ATP + L-Glutamate → ADP + L-Glutamate 5-phosphate | cytoplasm | 2.7.2.11 | - | -
G5SD: glutamate-5-semialdehyde dehydrogenase | L-Glutamate 5-phosphate + H+ + NADPH → L-Glutamate 5-semialdehyde + NADP+ + Phosphate | cytoplasm | 1.2.1.41 | - | -
G5SADs: L-glutamate 5-semialdehyde dehydratase (spontaneous) | L-Glutamate 5-semialdehyde → 1-Pyrroline-5-carboxylate + H+ + H2O | cytoplasm | - | - | -
P5CD: 1-pyrroline-5-carboxylate dehydrogenase | 1-Pyrroline-5-carboxylate + 2 H2O + NAD+ → L-Glutamate + H+ + NADH | cytoplasm | 1.2.1.88, 1.5.1.12 | - | -
P5CR: pyrroline-5-carboxylate reductase | 1-Pyrroline-5-carboxylate + 2 H+ + NADPH → NADP+ + L-Proline | cytoplasm | 1.5.1.2 | - | -
PROD2: Proline dehydrogenase | FAD + L-Proline → 1-Pyrroline-5-carboxylate + FADH2 + H+ | cytoplasm | 1.5.-.-, 1.5.99.8 | - | -
P5CRx: pyrroline-5-carboxylate reductase | 1-Pyrroline-5-carboxylate + 2 H+ + NADH → NAD+ + L-Proline | cytoplasm | 1.5.1.2, 1.5.99.8 | - | -
G5SD2: glutamate-5-semialdehyde dehydrogenase | L-Glutamate 5-phosphate + H+ + NADH → L-Glutamate 5-semialdehyde + NAD+ + Phosphate | cytoplasm | 1.2.1.41 | - | -
SSALx: succinate-semialdehyde dehydrogenase (NAD) | H2O + NAD+ + Succinic semialdehyde → 2 H+ + NADH + Succinate | cytoplasm | 1.2.1.16, 1.2.1.24 | - | -
SSALy: succinate-semialdehyde dehydrogenase (NADP) | H2O + NADP+ + Succinic semialdehyde → 2 H+ + NADPH + Succinate | cytoplasm | 1.2.1.16, 1.2.1.79 | - | -
ACODA: acetylornithine deacetylase | N2-Acetyl-L-ornithine + H2O → Acetate + Ornithine | cytoplasm | 3.5.1.14, 3.5.1.16 | - | -
OCBT: ornithine carbamoyltransferase | Carbamoyl phosphate + Ornithine ⇌ L-Citrulline + H+ + Phosphate | cytoplasm | 2.1.3.3 | - | -
ARGSS: argininosuccinate synthase | L-Aspartate + ATP + L-Citrulline → AMP + N(omega)-(L-Arginino)succinate + H+ + Diphosphate | cytoplasm | 6.3.4.5 | - | -
ARGSL: argininosuccinate lyase | N(omega)-(L-Arginino)succinate ⇌ L-Arginine + Fumarate | cytoplasm | 4.3.2.1 | - | -
ARGDC: arginine decarboxylase | L-Arginine + H+ → Agmatine + CO2 | cytoplasm | 4.1.1.19 | - | -
AGMT: agmatinase | Agmatine + H2O → Putrescine + Urea | cytoplasm | 3.5.3.11 | - | -
SPMS: spermidine synthase | S-Adenosylmethioninamine + Putrescine → 5-Methylthioadenosine + H+ + Spermidine | cytoplasm | 2.5.1.16 | - | -
MTAN: methylthioadenosine nucleosidase | 5-Methylthioadenosine + H2O → 5-Methylthio-D-ribose + Adenine | cytoplasm | 3.2.2.16, 3.2.2.9 | - | -
AST: Arginine succinyltransferase | L-Arginine + Succinyl-CoA → CoA + H+ + N2-Succinyl-L-arginine | cytoplasm | 2.3.1.109 | - | -
SADH: Succinylarginine dihydrolase | 2 H+ + 2 H2O + N2-Succinyl-L-arginine → CO2 + 2 Ammonium + N2-Succinyl-L-ornithine | cytoplasm | 3.5.3.23 | - | -
SOTA: Succinylornithine transaminase | 2-Oxoglutarate + N2-Succinyl-L-ornithine → L-Glutamate + N2-Succinyl-L-glutamate 5-semialdehyde | cytoplasm | 2.6.1.81 | - | -
SGSAD: Succinylglutamic semialdehyde dehydrogenase | H2O + NAD+ + N2-Succinyl-L-glutamate 5-semialdehyde → 2 H+ + NADH + N2-Succinyl-L-glutamate | cytoplasm | 1.2.1.71 | - | -
SGDS: Succinylglutamate desuccinylase | H2O + N2-Succinyl-L-glutamate → L-Glutamate + Succinate | cytoplasm | 3.5.1.96 | - | -
ORNTA: ornithine transaminase | 2-Oxoglutarate + Ornithine → L-Glutamate + L-Glutamate 5-semialdehyde | cytoplasm | 2.6.1.13 | - | -
ADMDCr: Adenosylmethionine decarboxylase | S-Adenosyl-L-methionine + H+ ⇌ S-Adenosylmethioninamine + CO2 | cytoplasm | - | - | -
CBPS: carbamoyl-phosphate synthase (glutamine-hydrolysing) | 2 ATP + L-Glutamine + H2O + Bicarbonate → 2 ADP + Carbamoyl phosphate + L-Glutamate + 2 H+ + Phosphate | cytoplasm | 6.3.5.5 | - | -